# Biosynthesis of secondary metabolites - Enterococcus devriesei (part 2 of 2)
KEGG pathway ede01110
Organism: Enterococcus devriesei (Prokaryotes > Bacteria > Bacilli > Enterococcus)
Derived from the reference map by orthology, which does not show that the pathway is active here.
Only part of this genome's gene assignments is listed here.

## Further reactions
  Pyruvate <=> Acetyl-CoA. Pyruvate + CoA + NAD+ <=> Acetyl-CoA + CO2 + NADH + H+ (R00209, EC 1.2.1.104). Catalysed by pyruvate dehydrogenase E1 component subunit alpha: pdhA (AAEO79_07080); pyruvate dehydrogenase E1 component subunit beta: AAEO79_07075; dihydrolipoyl dehydrogenase: lpdA; pyruvate dehydrogenase E2 component (dihydrolipoyllysine-residue acetyltransferase): AAEO79_00330, AAEO79_07070.
  Pyruvate <=> Acetyl-CoA. 2 Reduced ferredoxin + Acetyl-CoA + CO2 + 2 H+ <=> 2 Oxidized ferredoxin + Pyruvate + CoA (R01196, EC 1.2.7.1). Catalysed by pyruvate-ferredoxin/flavodoxin oxidoreductase: nifJ (AAEO79_06960), nifJ (AAEO79_07480).
  L-Tyrosine <=> 3-(4-Hydroxyphenyl)pyruvate. L-Tyrosine + 2-Oxoglutarate <=> 3-(4-Hydroxyphenyl)pyruvate + L-Glutamate (R00734, EC 2.6.1.9). Catalysed by histidinol-phosphate aminotransferase: hisC.
  Dimethylallyl diphosphate <=> tRNA containing 6-isopentenyladenosine. Dimethylallyl diphosphate + tRNA adenine <=> Diphosphate + tRNA containing 6-isopentenyladenosine (R01122, EC 2.5.1.75). Catalysed by tRNA dimethylallyltransferase: miaA (AAEO79_04555).
  (S)-2-Acetolactate <=> (R)-Acetoin. (S)-2-Acetolactate <=> (R)-Acetoin + CO2 (R02948, EC 4.1.1.5). Catalysed by acetolactate decarboxylase: budA (AAEO79_07890).
  2-Oxoglutarate <=> Succinyl-CoA. 2-Oxoglutarate + CoA + NAD+ <=> Succinyl-CoA + CO2 + NADH + H+ (R08549, EC 1.2.1.105). Catalysed by dihydrolipoyl dehydrogenase: lpdA.
  L-Glutamate <=> 2-Oxoglutarate. 2 L-Glutamate + NADP+ <=> L-Glutamine + 2-Oxoglutarate + NADPH + H+ (R00114, EC 1.4.1.13). Catalysed by glutamate synthase (NADPH) large chain: gltB (AAEO79_09010); glutamate synthase (NADPH) small chain: gltA (AAEO79_06965), AAEO79_09005.
  L-Glutamate <=> L-Glutamyl 5-phosphate. ATP + L-Glutamate <=> ADP + L-Glutamyl 5-phosphate (R00239, EC 2.7.2.11). Catalysed by glutamate 5-kinase: proB (AAEO79_03205).
  L-Glutamate <=> N-Acetyl-L-glutamate. Acetyl-CoA + L-Glutamate <=> CoA + N-Acetyl-L-glutamate (R00259, EC 2.3.1.1). Catalysed by glutamate N-acetyltransferase / amino-acid N-acetyltransferase: argJ (AAEO79_06595).
  N-Acetyl-L-glutamate <=> N-Acetyl-L-glutamate 5-phosphate. ATP + N-Acetyl-L-glutamate <=> ADP + N-Acetyl-L-glutamate 5-phosphate (R02649, EC 2.7.2.8). Catalysed by acetylglutamate kinase: argB (AAEO79_06600).
  3-Phospho-D-glycerate <=> 3-Phospho-D-glyceroyl phosphate. ATP + 3-Phospho-D-glycerate <=> ADP + 3-Phospho-D-glyceroyl phosphate (R01512, EC 2.7.2.3). Catalysed by phosphoglycerate kinase: AAEO79_04815.
  3-Phospho-D-glycerate <=> 3-Phosphonooxypyruvate. 3-Phospho-D-glycerate + NAD+ <=> 3-Phosphonooxypyruvate + NADH + H+ (R01513, EC 1.1.1.95). Catalysed by D-3-phosphoglycerate dehydrogenase / 2-oxoglutarate reductase: AAEO79_00210, AAEO79_00235, AAEO79_15170.
  L-Serine <=> Pyruvate. L-Serine <=> Pyruvate + Ammonia (R00220, EC 4.3.1.17, 4.3.1.19). Catalysed by L-serine dehydratase: sdaAA (AAEO79_03950), sdaAB (AAEO79_03955); threonine dehydratase: tdcB (AAEO79_07190), ilvA (AAEO79_07550).
  O-Phospho-L-serine <=> 3-Phosphonooxypyruvate. O-Phospho-L-serine + 2-Oxoglutarate <=> 3-Phosphonooxypyruvate + L-Glutamate (R04173, EC 2.6.1.52). Catalysed by phosphoserine aminotransferase: serC (AAEO79_15165).
  L-Cystathionine <=> L-Homocysteine. L-Cystathionine + H2O <=> L-Homocysteine + Ammonia + Pyruvate (R01286, EC 4.4.1.13). Catalysed by cysteine-S-conjugate beta-lyase: AAEO79_10730, AAEO79_15185; cysteine-S-conjugate beta-lyase: AAEO79_01590, AAEO79_02460, AAEO79_16390.
  2-(2'-Methylthio)ethylmalic acid <=> 3-(2'-Methylthio)ethylmalic acid (R08620, EC 4.2.1.170). Catalysed by 3-isopropylmalate/(R)-2-methylmalate dehydratase large subunit: leuC.
  2-Oxo-5-methylthiopentanoic acid <=> Homomethionine. 2-Oxo-5-methylthiopentanoic acid + L-Amino acid <=> Homomethionine + 2-Oxo acid (R08622, EC 2.6.1.-). Catalysed by branched-chain amino acid aminotransferase: AAEO79_06385.
  D-Glycerate <=> 2-Phospho-D-glycerate. D-Glycerate + ATP <=> 2-Phospho-D-glycerate + ADP (R08572, EC 2.7.1.165). Catalysed by glycerate 2-kinase: AAEO79_16040.
  2-Phospho-D-glycerate <=> Phosphoenolpyruvate. 2-Phospho-D-glycerate <=> Phosphoenolpyruvate + H2O (R00658, EC 4.2.1.11). Catalysed by enolase 1/2/3: eno (AAEO79_01555), eno (AAEO79_04825).
  2-Phospho-D-glycerate <=> 3-Phospho-D-glycerate (R01518, EC 5.4.2.11). Catalysed by 2,3-bisphosphoglycerate-dependent phosphoglycerate mutase: gpmA (AAEO79_00700), AAEO79_07330.
  Ammonia <=> Carbamoyl phosphate. ATP + Ammonia + HCO3- <=> ADP + Carbamoyl phosphate + H2O (R00150, EC 2.7.2.2). Catalysed by carbamate kinase: arcC (AAEO79_16140).
  Ammonia <=> L-Glutamine. L-Glutamine + H2O <=> L-Glutamate + Ammonia (R00256, EC 3.5.1.2, 6.3.5.5). Catalysed by carbamoyl-phosphate synthase large subunit: carB; carbamoyl-phosphate synthase small subunit: AAEO79_06645; phosphoribosylformylglycinamidine synthase subunit PurQ / glutaminase: purQ (AAEO79_07140).
  L-Proline <=> (S)-1-Pyrroline-5-carboxylate. L-Proline + NAD+ <=> (S)-1-Pyrroline-5-carboxylate + NADH + H+ (R01248, EC 1.5.1.2). Catalysed by pyrroline-5-carboxylate reductase: proC (AAEO79_00350), AAEO79_14320.
  L-Proline <=> (S)-1-Pyrroline-5-carboxylate. L-Proline + NADP+ <=> (S)-1-Pyrroline-5-carboxylate + NADPH + H+ (R01251, EC 1.5.1.2). Catalysed by pyrroline-5-carboxylate reductase: proC, AAEO79_14320.
  ATP + Glycerol <=> ADP + sn-Glycerol 3-phosphate (R00847, EC 2.7.1.30). Catalysed by glycerol kinase: glpK (AAEO79_14775).
  Links Glycerol and Glycerone. Glycerol + NAD+ <=> Glycerone + NADH + H+ (R01034, EC 1.1.1.6). Catalysed by glycerol dehydrogenase: AAEO79_01510, AAEO79_07535, AAEO79_15485.
  Phosphatidate <=> CDP-diacylglycerol. CTP + Phosphatidate <=> Diphosphate + CDP-diacylglycerol (R01799, EC 2.7.7.41). Catalysed by phosphatidate cytidylyltransferase: AAEO79_08280.
  Phosphatidate <=> 1-Acyl-sn-glycerol 3-phosphate. Phosphatidate + CoA <=> 1-Acyl-sn-glycerol 3-phosphate + Acyl-CoA (R02241, EC 2.3.1.51). Catalysed by 1-acyl-sn-glycerol-3-phosphate acyltransferase: AAEO79_03765.
  1,2-Diacyl-sn-glycerol <=> Phosphatidate. ATP + 1,2-Diacyl-sn-glycerol <=> ADP + Phosphatidate (R02240, EC 2.7.1.107). Catalysed by diacylglycerol kinase (ATP): AAEO79_07350.
  ADP <=> ATP. ATP + NDP <=> ADP + Nucleoside triphosphate (R00331, EC 2.7.4.6). Catalysed by nucleoside-diphosphate kinase: ndk (AAEO79_13855).
  L-Glutamate 5-semialdehyde <=> L-Glutamyl 5-phosphate. L-Glutamate 5-semialdehyde + Orthophosphate + NADP+ <=> L-Glutamyl 5-phosphate + NADPH + H+ (R03313, EC 1.2.1.41). Catalysed by glutamate-5-semialdehyde dehydrogenase: AAEO79_03200.
  N-Acetyl-L-glutamate 5-semialdehyde <=> N-Acetyl-L-glutamate 5-phosphate. N-Acetyl-L-glutamate 5-semialdehyde + Orthophosphate + NADP+ <=> N-Acetyl-L-glutamate 5-phosphate + NADPH + H+ (R03443, EC 1.2.1.38). Catalysed by N-acetyl-gamma-glutamyl-phosphate reductase: argC (AAEO79_06590).
  sn-Glycerol 3-phosphate <=> Glycerone phosphate. sn-Glycerol 3-phosphate + NAD+ <=> Glycerone phosphate + NADH + H+ (R00842, EC 1.1.1.94). Catalysed by glycerol-3-phosphate dehydrogenase (NAD(P)+): AAEO79_03115.
  sn-Glycerol 3-phosphate <=> Glycerone phosphate. sn-Glycerol 3-phosphate + NADP+ <=> Glycerone phosphate + NADPH + H+ (R00844, EC 1.1.1.94). Catalysed by glycerol-3-phosphate dehydrogenase (NAD(P)+): AAEO79_03115.
  sn-Glycerol 3-phosphate <=> Glycerone phosphate. sn-Glycerol 3-phosphate + Oxygen <=> Glycerone phosphate + Hydrogen peroxide (R00846, EC 1.1.3.21). Catalysed by alpha-glycerophosphate oxidase: glpO (AAEO79_14770).
  sn-Glycerol 3-phosphate <=> Glycerone phosphate. sn-Glycerol 3-phosphate + FAD <=> Glycerone phosphate + FADH2 (R00848, EC 1.1.5.3). Catalysed by glycerol-3-phosphate dehydrogenase: AAEO79_12495.
  sn-Glycerol 3-phosphate <=> 1-Acyl-sn-glycerol 3-phosphate. Acyl phosphate + sn-Glycerol 3-phosphate <=> 1-Acyl-sn-glycerol 3-phosphate + Orthophosphate (R12241, EC 2.3.1.275). Catalysed by acyl phosphate:glycerol-3-phosphate acyltransferase: plsY (AAEO79_05420).
  D-Ribulose 5-phosphate <=> D-Xylulose 5-phosphate (R01529, EC 5.1.3.1). Catalysed by ribulose-phosphate 3-epimerase: rpe (AAEO79_11705).
  D-Fructose 6-phosphate <=> D-Fructose 1,6-bisphosphate. ATP + D-Fructose 6-phosphate <=> ADP + D-Fructose 1,6-bisphosphate (R00756, EC 2.7.1.11). Catalysed by 6-phosphofructokinase 1: pfkA (AAEO79_07705).
  D-Fructose 1,6-bisphosphate <=> Glycerone phosphate + D-Glyceraldehyde 3-phosphate (R01068, EC 4.1.2.13). Catalysed by fructose-bisphosphate aldolase, class II: AAEO79_01045, AAEO79_01685, AAEO79_04915, AAEO79_09275, AAEO79_13910, AAEO79_14490.
  D-Glyceraldehyde 3-phosphate <=> Glycerone phosphate (R01015, EC 5.3.1.1). Catalysed by triosephosphate isomerase (TIM): tpiA (AAEO79_04820).
  D-Glyceraldehyde 3-phosphate <=> 3-Phospho-D-glyceroyl phosphate. D-Glyceraldehyde 3-phosphate + Orthophosphate + NAD+ <=> 3-Phospho-D-glyceroyl phosphate + NADH + H+ (R01061, EC 1.2.1.12). Catalysed by glyceraldehyde 3-phosphate dehydrogenase (phosphorylating): gap (AAEO79_04810), gap (AAEO79_06415).
  D-Glyceraldehyde 3-phosphate + D-Fructose 6-phosphate <=> D-Erythrose 4-phosphate + D-Xylulose 5-phosphate. D-Fructose 6-phosphate + D-Glyceraldehyde 3-phosphate <=> D-Erythrose 4-phosphate + D-Xylulose 5-phosphate (R01067, EC 2.2.1.1). Catalysed by transketolase: tkt (AAEO79_06475).
  D-Glyceraldehyde 3-phosphate + Sedoheptulose 7-phosphate <=> D-Xylulose 5-phosphate + D-Ribose 5-phosphate. Sedoheptulose 7-phosphate + D-Glyceraldehyde 3-phosphate <=> D-Ribose 5-phosphate + D-Xylulose 5-phosphate (R01641, EC 2.2.1.1). Catalysed by transketolase: tkt.
  D-Ribose 5-phosphate <=> 5-Phospho-alpha-D-ribose 1-diphosphate. ATP + D-Ribose 5-phosphate <=> AMP + 5-Phospho-alpha-D-ribose 1-diphosphate (R01049, EC 2.7.6.1). Catalysed by ribose-phosphate pyrophosphokinase: AAEO79_00595, AAEO79_03475.
  D-Ribose 5-phosphate <=> D-Ribulose 5-phosphate (R01056, EC 5.3.1.6). Catalysed by ribose 5-phosphate isomerase A: rpiA (AAEO79_00705).
  D-Fructose 6-phosphate <=> D-Fructose 1,6-bisphosphate. D-Fructose 1,6-bisphosphate + H2O <=> D-Fructose 6-phosphate + Orthophosphate (R00762, EC 3.1.3.11). Catalysed by fructose-1,6-bisphosphatase III: AAEO79_03370.
  2-Oxoadipate <=> Glutaryl-CoA. 2-Oxoadipate + CoA + NAD+ <=> Glutaryl-CoA + CO2 + NADH + H+ (R01933, EC 1.2.1.-). Catalysed by dihydrolipoyl dehydrogenase: lpdA.
  Indole <=> L-Tryptophan. L-Serine + Indole <=> L-Tryptophan + H2O (R00674, EC 4.2.1.20). Catalysed by tryptophan synthase alpha chain: trpA; tryptophan synthase beta chain: trpB.
  meso-2,6-Diaminoheptanedioate <=> L-2-Amino-6-oxoheptanedioate. meso-2,6-Diaminoheptanedioate + NADP+ + H2O <=> L-2-Amino-6-oxoheptanedioate + Ammonia + NADPH + H+ (R02755, EC 1.4.1.16). Catalysed by diaminopimelate dehydrogenase: AAEO79_01705.
  L-Arginine <=> Urea + L-Ornithine. L-Arginine + H2O <=> L-Ornithine + Urea (R00551, EC 3.5.3.1). Catalysed by arginase: AAEO79_15780.
  Agmatine <=> N-Carbamoylputrescine. Agmatine + H2O <=> N-Carbamoylputrescine + Ammonia (R01416, EC 3.5.3.12). Catalysed by agmatine deiminase: aguA (AAEO79_16145).
  Prephenate <=> 3-(4-Hydroxyphenyl)pyruvate. Prephenate + NAD+ <=> 3-(4-Hydroxyphenyl)pyruvate + CO2 + NADH + H+ (R01728, EC 1.3.1.12). Catalysed by prephenate dehydrogenase: AAEO79_06735.
  Isocitrate <=> Oxalosuccinate. Isocitrate + NADP+ <=> Oxalosuccinate + NADPH + H+ (R01899, EC 1.1.1.42). Catalysed by isocitrate dehydrogenase: icd (AAEO79_07870).
  Oxalosuccinate <=> 2-Oxoglutarate. Oxalosuccinate <=> 2-Oxoglutarate + CO2 (R00268, EC 1.1.1.42). Catalysed by isocitrate dehydrogenase: icd.
  (S)-Malate <=> Fumarate. (S)-Malate <=> Fumarate + H2O (R01082, EC 4.2.1.2). Catalysed by fumarate hydratase, class II: fumC (AAEO79_11195).
  D-Glucose 1-phosphate <=> alpha-D-Glucose 6-phosphate (R00959, EC 5.4.2.2). Catalysed by phosphoglucomutase: AAEO79_03220.
  alpha-D-Glucose 6-phosphate <=> beta-D-Glucose 6-phosphate (R02739, EC 5.3.1.9). Catalysed by glucose-6-phosphate isomerase: AAEO79_07780.
  beta-D-Glucose 6-phosphate <=> D-Glucono-1,5-lactone 6-phosphate. beta-D-Glucose 6-phosphate + NADP+ <=> D-Glucono-1,5-lactone 6-phosphate + NADPH + H+ (R02736, EC 1.1.1.363, 1.1.1.49). Catalysed by glucose-6-phosphate 1-dehydrogenase: zwf (AAEO79_09020).
  D-Glucono-1,5-lactone 6-phosphate <=> 6-Phospho-D-gluconate. D-Glucono-1,5-lactone 6-phosphate + H2O <=> 6-Phospho-D-gluconate (R02035, EC 3.1.1.31). Catalysed by 6-phosphogluconolactonase: AAEO79_09750.
  6-Phospho-D-gluconate <=> D-Ribulose 5-phosphate. 6-Phospho-D-gluconate + NADP+ <=> D-Ribulose 5-phosphate + CO2 + NADPH + H+ (R01528, EC 1.1.1.44). Catalysed by 6-phosphogluconate dehydrogenase: gnd (AAEO79_05015), gndA (AAEO79_07685).
  6-Phospho-D-gluconate <=> D-Ribulose 5-phosphate. 6-Phospho-D-gluconate + NAD+ <=> D-Ribulose 5-phosphate + CO2 + NADH + H+ (R10221, EC 1.1.1.343). Catalysed by 6-phosphogluconate dehydrogenase: gnd, gndA.
  beta-D-Glucose 6-phosphate <=> D-Glucono-1,5-lactone 6-phosphate. beta-D-Glucose 6-phosphate + NAD+ <=> D-Glucono-1,5-lactone 6-phosphate + NADH + H+ (R10907, EC 1.1.1.363). Catalysed by glucose-6-phosphate 1-dehydrogenase: zwf.
  alpha-D-Glucose 6-phosphate <=> beta-D-Fructose 6-phosphate (R02740, EC 5.3.1.9). Catalysed by glucose-6-phosphate isomerase: AAEO79_07780.
  alpha-D-Glucose 6-phosphate <=> D-Fructose 6-phosphate (R13199, EC 5.3.1.9). Catalysed by glucose-6-phosphate isomerase: AAEO79_07780.
  D-Glucose 1-phosphate <=> D-Glucose 6-phosphate (R08639, EC 5.4.2.2). Catalysed by phosphoglucomutase: AAEO79_03220.
  D-Glucose 6-phosphate <=> D-Glucose. ATP + D-Glucose <=> ADP + D-Glucose 6-phosphate (R00299, EC 2.7.1.2). Catalysed by glucokinase: AAEO79_08390.
  D-Gluconic acid <=> 6-Phospho-D-gluconate. ATP + D-Gluconic acid <=> ADP + 6-Phospho-D-gluconate (R01737, EC 2.7.1.12). Catalysed by gluconokinase: AAEO79_05020.
  D-Glucose 6-phosphate <=> D-Fructose 6-phosphate (R00771, EC 5.3.1.9). Catalysed by glucose-6-phosphate isomerase: AAEO79_07780.
  1D-myo-Inositol 3-phosphate <=> myo-Inositol. 1D-myo-Inositol 3-phosphate + H2O <=> myo-Inositol + Orthophosphate (R01187, EC 3.1.3.25). Catalysed by myo-inositol-1(or 4)-monophosphatase: AAEO79_07050.
  Starch <=> D-Glucose 1-phosphate. Starch + Orthophosphate <=> Amylose + D-Glucose 1-phosphate (R02111, EC 2.4.1.1). Catalysed by glycogen phosphorylase: AAEO79_05490; pullulanase: AAEO79_05495.
  Starch <=> Maltose + Dextrin. Starch <=> Dextrin + Maltose (R02112, EC 3.2.1.1, 3.2.1.133). Catalysed by alpha-amylase: AAEO79_07385; cyclomaltodextrinase / maltogenic alpha-amylase / neopullulanase: AAEO79_01215, AAEO79_16285.
  Maltodextrin <=> Maltose. Maltodextrin + H2O <=> Maltose (R11262, EC 3.2.1.1, 3.2.1.133). Catalysed by alpha-amylase: AAEO79_07385; cyclomaltodextrinase / maltogenic alpha-amylase / neopullulanase: AAEO79_01215, AAEO79_16285.
  L-Homoserine <=> O-Succinyl-L-homoserine. Succinyl-CoA + L-Homoserine <=> CoA + O-Succinyl-L-homoserine (R01777, EC 2.3.1.46). Catalysed by homoserine O-succinyltransferase/O-acetyltransferase: metA (AAEO79_03250).
  L-Threonine <=> Glycine. L-Threonine <=> Glycine + Acetaldehyde (R00751, EC 4.1.2.48). Catalysed by threonine aldolase: AAEO79_10655.
  L-Threonine <=> 2-Oxobutanoate. L-Threonine <=> 2-Oxobutanoate + Ammonia (R00996, EC 4.3.1.19). Catalysed by threonine dehydratase: tdcB, ilvA.
  Fe-coproporphyrin III <=> Coproporphyrin III. Fe-coproporphyrin III + 2 H+ <=> Coproporphyrin III + Fe2+ (R11329, EC 4.99.1.9). Catalysed by protoporphyrin/coproporphyrin ferrochelatase: hemH.
  Aminofructose 6-phosphate <=> Iminoerythrose 4-phosphate. Aminofructose 6-phosphate + D-Ribose 5-phosphate <=> Iminoerythrose 4-phosphate + Sedoheptulose 7-phosphate (R06590, EC 2.2.1.1). Catalysed by transketolase: tkt.
  AMP <=> ADP. ATP + AMP <=> 2 ADP (R00127, EC 2.7.4.3). Catalysed by adenylate kinase: AAEO79_00845.
  IMP <=> 1-(5'-Phosphoribosyl)-5-formamido-4-imidazolecarboxamide. IMP + H2O <=> 1-(5'-Phosphoribosyl)-5-formamido-4-imidazolecarboxamide (R01127, EC 3.5.4.10). Catalysed by phosphoribosylaminoimidazolecarboxamide formyltransferase / IMP cyclohydrolase: purH (AAEO79_07115).
  IMP <=> Xanthosine 5'-phosphate. IMP + NAD+ + H2O <=> Xanthosine 5'-phosphate + NADH + H+ (R01130, EC 1.1.1.205). Catalysed by IMP dehydrogenase: guaB (AAEO79_13295).
  Xanthosine 5'-phosphate <=> Xanthine. Xanthosine 5'-phosphate + Diphosphate <=> Xanthine + 5-Phospho-alpha-D-ribose 1-diphosphate (R02142, EC 2.4.2.22, 2.4.2.8). Catalysed by hypoxanthine phosphoribosyltransferase: hpt (AAEO79_11625); xanthine phosphoribosyltransferase: AAEO79_07180.
  Xanthosine <=> Xanthine. Xanthosine + Orthophosphate <=> Xanthine + alpha-D-Ribose 1-phosphate (R02297, EC 2.4.2.1). Catalysed by purine-nucleoside phosphorylase: AAEO79_11995; purine-nucleoside phosphorylase: deoD (AAEO79_11990).
  L-Asparagine <=> L-Aspartate. L-Asparagine + H2O <=> L-Aspartate + Ammonia (R00485, EC 3.5.1.1). Catalysed by L-asparaginase: AAEO79_02680.
  L-Asparagine <=> L-Aspartate. ATP + L-Aspartate + L-Glutamine + H2O <=> AMP + Diphosphate + L-Asparagine + L-Glutamate (R00578, EC 6.3.5.4). Catalysed by asparagine synthase (glutamine-hydrolysing): asnB (AAEO79_06825).
  (S)-Lactate <=> Pyruvate. (S)-Lactate + NAD+ <=> Pyruvate + NADH + H+ (R00703, EC 1.1.1.27). Catalysed by L-lactate dehydrogenase: AAEO79_04100, AAEO79_09420, AAEO79_11665.
  Ethanol <=> Acetaldehyde. Ethanol + NAD+ <=> Acetaldehyde + NADH + H+ (R00754, EC 1.1.1.1). Catalysed by acetaldehyde dehydrogenase / alcohol dehydrogenase: adhE (AAEO79_01155), adhE (AAEO79_01170).
  5-Phosphoribosylamine <=> 5-Phospho-alpha-D-ribose 1-diphosphate. 5-Phosphoribosylamine + Diphosphate + L-Glutamate <=> L-Glutamine + 5-Phospho-alpha-D-ribose 1-diphosphate + H2O (R01072, EC 2.4.2.14). Catalysed by amidophosphoribosyltransferase: purF (AAEO79_07130).
  L-Leucine <=> 4-Methyl-2-oxopentanoate. L-Leucine + 2-Oxoglutarate <=> 4-Methyl-2-oxopentanoate + L-Glutamate (R01090, EC 2.6.1.42). Catalysed by branched-chain amino acid aminotransferase: AAEO79_06385.
  alpha-D-Glucose <=> beta-D-Glucose (R01602, EC 5.1.3.3). Catalysed by aldose 1-epimerase: AAEO79_14510, AAEO79_14930.
  beta-D-Glucose <=> beta-D-Glucose 6-phosphate. ATP + beta-D-Glucose <=> ADP + beta-D-Glucose 6-phosphate (R01600, EC 2.7.1.2). Catalysed by glucokinase: AAEO79_08390.
  Apo-[acyl-carrier protein] <=> Acyl-carrier protein. CoA + Apo-[acyl-carrier protein] <=> Adenosine 3',5'-bisphosphate + Acyl-carrier protein (R01625, EC 2.7.8.7). Catalysed by holo-[acyl-carrier protein] synthase: acpS (AAEO79_01055).
  alpha-D-Glucose <=> alpha-D-Glucose 6-phosphate. ATP + alpha-D-Glucose <=> ADP + alpha-D-Glucose 6-phosphate (R01786, EC 2.7.1.2). Catalysed by glucokinase: AAEO79_08390.
  N-Acetylornithine <=> N-Acetyl-L-glutamate 5-semialdehyde. N-Acetylornithine + 2-Oxoglutarate <=> N-Acetyl-L-glutamate 5-semialdehyde + L-Glutamate (R02283, EC 2.6.1.11). Catalysed by acetylornithine/N-succinyldiaminopimelate aminotransferase: AAEO79_06605.
  Prunasin <=> Mandelonitrile. Prunasin + H2O <=> Mandelonitrile + D-Glucose (R02558, EC 3.2.1.21). Catalysed by beta-glucosidase: bglX; beta-glucosidase: AAEO79_01795.
  Prunasin <=> Amygdalin. Prunasin + D-Glucose <=> Amygdalin + H2O (R02985, EC 3.2.1.21). Catalysed by beta-glucosidase: bglX; beta-glucosidase: AAEO79_01795.
  5-Phosphoribosylamine <=> 5'-Phosphoribosylglycinamide. ATP + 5-Phosphoribosylamine + Glycine <=> ADP + Orthophosphate + 5'-Phosphoribosylglycinamide (R04144, EC 6.3.4.13). Catalysed by phosphoribosylamine---glycine ligase: purD (AAEO79_07110).
  5'-Phosphoribosylglycinamide <=> 5'-Phosphoribosyl-N-formylglycinamide. 10-Formyltetrahydrofolate + 5'-Phosphoribosylglycinamide <=> Tetrahydrofolate + 5'-Phosphoribosyl-N-formylglycinamide (R04325, EC 2.1.2.2). Catalysed by phosphoribosylglycinamide formyltransferase 1: purN (AAEO79_07120).
  5'-Phosphoribosyl-N-formylglycinamide <=> 2-(Formamido)-N1-(5'-phosphoribosyl)acetamidine. ATP + 5'-Phosphoribosyl-N-formylglycinamide + L-Glutamine + H2O <=> ADP + Orthophosphate + 2-(Formamido)-N1-(5'-phosphoribosyl)acetamidine + L-Glutamate (R04463, EC 6.3.5.3). Catalysed by phosphoribosylformylglycinamidine synthase subunit PurS: purS (AAEO79_07145); phosphoribosylformylglycinamidine synthase subunit PurQ / glutaminase: purQ; phosphoribosylformylglycinamidine synthase subunit PurL: purL (AAEO79_07135).
  2-(Formamido)-N1-(5'-phosphoribosyl)acetamidine <=> Aminoimidazole ribotide. ATP + 2-(Formamido)-N1-(5'-phosphoribosyl)acetamidine <=> ADP + Orthophosphate + Aminoimidazole ribotide (R04208, EC 6.3.3.1). Catalysed by phosphoribosylformylglycinamidine cyclo-ligase: purM (AAEO79_07125).
  Aminoimidazole ribotide <=> 5-Carboxyamino-1-(5-phospho-D-ribosyl)imidazole. ATP + Aminoimidazole ribotide + HCO3- <=> ADP + Orthophosphate + 5-Carboxyamino-1-(5-phospho-D-ribosyl)imidazole (R07404, EC 6.3.4.18). Catalysed by 5-(carboxyamino)imidazole ribonucleotide synthase: purK (AAEO79_07165).
  5-Carboxyamino-1-(5-phospho-D-ribosyl)imidazole <=> 1-(5-Phospho-D-ribosyl)-5-amino-4-imidazolecarboxylate (R07405, EC 5.4.99.18). Catalysed by 5-(carboxyamino)imidazole ribonucleotide mutase: purE (AAEO79_07170).
  1-(5-Phospho-D-ribosyl)-5-amino-4-imidazolecarboxylate <=> 1-(5'-Phosphoribosyl)-5-amino-4-(N-succinocarboxamide)-imidazole. ATP + 1-(5-Phospho-D-ribosyl)-5-amino-4-imidazolecarboxylate + L-Aspartate <=> ADP + Orthophosphate + 1-(5'-Phosphoribosyl)-5-amino-4-(N-succinocarboxamide)-imidazole (R04591, EC 6.3.2.6). Catalysed by phosphoribosylaminoimidazole-succinocarboxamide synthase: purC (AAEO79_07150).
  1-(5'-Phosphoribosyl)-5-amino-4-(N-succinocarboxamide)-imidazole <=> 1-(5'-Phosphoribosyl)-5-amino-4-imidazolecarboxamide. 1-(5'-Phosphoribosyl)-5-amino-4-(N-succinocarboxamide)-imidazole <=> Fumarate + 1-(5'-Phosphoribosyl)-5-amino-4-imidazolecarboxamide (R04559, EC 4.3.2.2). Catalysed by adenylosuccinate lyase: purB (AAEO79_07160).
  1-(5'-Phosphoribosyl)-5-amino-4-imidazolecarboxamide <=> 1-(5'-Phosphoribosyl)-5-formamido-4-imidazolecarboxamide. 10-Formyltetrahydrofolate + 1-(5'-Phosphoribosyl)-5-amino-4-imidazolecarboxamide <=> Tetrahydrofolate + 1-(5'-Phosphoribosyl)-5-formamido-4-imidazolecarboxamide (R04560, EC 2.1.2.3). Catalysed by phosphoribosylaminoimidazolecarboxamide formyltransferase / IMP cyclohydrolase: purH.
  UDP-glucose <=> D-Glucose 1-phosphate. UTP + D-Glucose 1-phosphate <=> Diphosphate + UDP-glucose (R00289, EC 2.7.7.9). Catalysed by UTP--glucose-1-phosphate uridylyltransferase: galU (AAEO79_03120).
  D-Fructose <=> D-Fructose 6-phosphate. ATP + D-Fructose <=> ADP + D-Fructose 6-phosphate (R00760, EC 2.7.1.4). Catalysed by fructokinase: scrK (AAEO79_01830), AAEO79_14060.
  Sucrose <=> D-Fructose. Sucrose + H2O <=> D-Fructose + D-Glucose (R00801, EC 3.2.1.20, 3.2.1.26). Catalysed by alpha-glucosidase: AAEO79_01205, AAEO79_14535; beta-fructofuranosidase: AAEO79_01390, AAEO79_14550, AAEO79_15605.
  Enzyme N6-(dihydrolipoyl)lysine + NAD+ <=> Enzyme N6-(lipoyl)lysine + NADH + H+ (R07618, EC 1.8.1.4). Catalysed by dihydrolipoyl dehydrogenase: lpdA.
  Sinigrin-6-phosphate + H2O <=> Allyl isothiocyanate + Sulfate + D-Glucose 6-phosphate (R13792, EC 3.2.1.86). Catalysed by 6-phospho-beta-glucosidase: AAEO79_01905, AAEO79_02405, AAEO79_03560, AAEO79_11120, AAEO79_12435, AAEO79_12545, AAEO79_14160, AAEO79_14695, AAEO79_14885.

## Other genes on the map
  ppdK (AAEO79_16275): (GenBank) pyruvate, phosphate dikinase [K01006; EC 2.7.9.1]
  plsX (AAEO79_00930): (GenBank) phosphate acyltransferase PlsX [K03621; EC 2.3.1.274]

## Modules complete in this genome
  Valine/isoleucine biosynthesis, pyruvate => valine / 2-oxobutanoate => isoleucine (M00019)
  Cysteine biosynthesis, serine => cysteine (M00021)
  Tryptophan biosynthesis, chorismate => tryptophan (M00023)
  C10-C20 isoprenoid biosynthesis, bacteria (M00364)
  Threonine biosynthesis, aspartate => homoserine => threonine (M00018)
  Leucine biosynthesis, 2-oxoisovalerate => 2-oxoisocaproate (M00432)
  dTDP-L-Rha biosynthesis, Glc-1P => dTDP-L-Rha (M00793)
